YL44 (AGStecher/OMM12-Resource): polyhydroxybutanoate biosynthesis
Organism: Akkermansia muciniphila
9 reactions and 1 gene.

1. (3R)-3-Hydroxyacyl-CoA:NADP+ oxidoreductase, EC 1.1.1.36
   NADP + (R)-3-Hydroxyacyl-CoA <=> H+ + NADPH + 3-Oxoacyl-CoA  (cytosol)
   Genes: QQR33138_1
   KEGG R01779; MetaNetX MNXR107165

2. 3_Hydroxybutyryl_CoA_reductase, EC 1.1.1.36
   NAD + M_3_Hydroxybutyryl_CoA <=> 2 H+ + NADH + Acetoacetyl-CoA  (cytosol)
   Genes: QQR33138_1

3. (R)-3-Hydroxybutanoyl-CoA:NADP+ oxidoreductase, EC 1.1.1.36
   H+ + NADPH + Acetoacetyl-CoA => NADP + (R)-3-Hydroxybutanoyl-CoA  (cytosol)
   Genes: QQR33138_1
   KEGG R01977; MetaNetX MNXR107256

4. (S)-3-Hydroxybutanoyl-CoA:NADP+ oxidoreductase, EC 1.1.1.36
   2 H+ + NADPH + Acetoacetyl-CoA => NADP + 3-Hydroxybutanoyl-CoA  (cytosol)
   Genes: QQR33138_1
   KEGG R05576; MetaNetX MNXR109694

5. (3R)-3-Hydroxyacyl-CoA:NADP+ oxidoreductase, EC 1.1.1.36
   H+ + NADPH + 3-Oxodecanoyl-CoA <=> NADP + (R)-Hydroxydecanoyl-CoA  (cytosol)
   Genes: QQR33138_1

6. (R)-Hydroxyacyl-CoA:NADP oxidoreductase, EC 1.1.1.36
   H+ + NADPH + 3-Oxododecanoyl-CoA <=> NADP + (R)-3-Hydroxydodecanoyl-CoA  (cytosol)
   Genes: QQR33138_1

7. (3R)-3-Hydroxyacyl-CoA:NADP+ oxidoreductase, EC 1.1.1.36
   H+ + NADPH + 3-Oxotetradecanoyl-CoA <=> NADP + (R)-3-hydroxytetradecanoyl-coa  (cytosol)
   Genes: QQR33138_1

8. (3R)-3-Hydroxyacyl-CoA:NADP+ oxidoreductase, EC 1.1.1.36
   H+ + NADPH + 3-Oxohexanoyl-CoA <=> NADP + (R)-Hydroxyhexanoyl-CoA  (cytosol)
   Genes: QQR33138_1

9. (3R)-3-Hydroxyacyl-CoA:NADP+ oxidoreductase, EC 1.1.1.36
   H+ + NADPH + 3-Oxooctanoyl-CoA <=> NADP + (R)-Hydroxyoctanoyl-CoA  (cytosol)
   Genes: QQR33138_1